Threonine and Lysine Metabolism in an organism or community that the file does not name
Subsystem of SRR9206455.asm1 (Gibbons-Lab/2021_microbiome_course_data), a genome-scale metabolic model of an organism or community that the file does not name. It holds 16 reactions and 21 genes.
The model file names no subsystems; reactions are grouped by the subsystem or pathway that their identifiers have in BiGG, VMH, KEGG or MetaCyc, so a group may be only a fragment of its pathway.

1. Aspartate kinase, EC 2.7.2.4
   L-Aspartate + ATP <=> 4-Phospho-L-aspartate + ADP  (cytosol)
   Genes: k141_14_218 or k141_58_98

2. Aspartate-semialdehyde dehydrogenase, EC 1.2.1.11
   L-Aspartate 4-semialdehyde + NADP+ + Phosphate <=> 4-Phospho-L-aspartate + H+ + NADPH  (cytosol)
   Genes: k141_14_207

3. L-allo-threonine dehydrogenase, EC 1.1.1.381
   L-Allo-threonine + NADP+ <=> L-2-Amino-3-oxobutanoate + H+ + NADPH  (cytosol)
   Genes: k141_46_411

4. Homoserine dehydrogenase (NADPH), EC 1.1.1.3
   L-Homoserine + NADP+ <=> L-Aspartate 4-semialdehyde + H+ + NADPH  (cytosol)
   Genes: k141_14_218 or k141_58_98

5. Dihydrodipicolinate synthase
   L-Aspartate 4-semialdehyde + Pyruvate => 2,3-Dihydrodipicolinate + 2 H2O + H+  (cytosol)
   Genes: k141_36_161

6. Dihydrodipicolinate reductase (NADPH), EC 1.3.1.26
   2,3-Dihydrodipicolinate + H+ + NADPH => NADP+ + 2,3,4,5-Tetrahydrodipicolinate  (cytosol)
   Genes: k141_58_49

7. Tetrahydrodipicolinate succinylase, EC 2.3.1.117
   H2O + Succinyl-CoA + 2,3,4,5-Tetrahydrodipicolinate => CoA + N-Succinyl-2-L-amino-6-oxoheptanedioate  (cytosol)
   Genes: k141_14_220 or k141_47_18

8. Succinyldiaminopimelate transaminase, EC 2.6.1.17
   2-Oxoglutarate + N-Succinyl-LL-2,6-diaminoheptanedioate <=> L-Glutamate + N-Succinyl-2-L-amino-6-oxoheptanedioate  (cytosol)
   Genes: k141_36_30 or k141_39_134 or k141_46_329 or k141_47_40 or k141_58_66

9. Homoserine kinase, EC 2.7.1.39
   ATP + L-Homoserine => ADP + H+ + O-Phospho-L-homoserine  (cytosol)
   Genes: k141_42_29

10. Threonine synthase, EC 4.2.3.1
   H2O + O-Phospho-L-homoserine => Phosphate + L-Threonine  (cytosol)
   Genes: k141_42_28 or k141_47_11

11. Threonine aldolase, EC 4.1.2.48, 4.1.2.5
   L-Threonine => Acetaldehyde + Glycine  (cytosol)
   Genes: k141_47_58

12. Phospho-L-threonine phosphatase (periplasmic), EC 3.1.3
   H2O + L-Threonine O-3-phosphate => Phosphate + L-Threonine  (periplasm)
   Genes: k141_62_106

13. Succinyl-diaminopimelate desuccinylase, EC 3.5.1.18
   H2O + N-Succinyl-LL-2,6-diaminoheptanedioate => LL-2,6-Diaminoheptanedioate + Succinate  (cytosol)
   Genes: k141_58_206

14. Diaminopimelate epimerase, EC 5.1.1.7
   LL-2,6-Diaminoheptanedioate <=> Meso-2,6-Diaminoheptanedioate  (cytosol)
   Genes: k141_37_23

15. Diaminopimelate decarboxylase, EC 4.1.1.20
   Meso-2,6-Diaminoheptanedioate + H+ => CO2 + L-Lysine  (cytosol)
   Genes: k141_58_156

16. L-allo-Threonine Aldolase
   L-Allo-threonine => Acetaldehyde + Glycine  (cytosol)
   Genes: k141_47_58

Genes: k141_14_207, k141_14_218, k141_58_98, k141_46_411, k141_58_156, k141_37_23, k141_58_49, k141_36_161, k141_42_29, k141_62_106, k141_58_206, k141_36_30, k141_39_134, k141_46_329, k141_47_40, k141_58_66, k141_14_220, k141_47_18, k141_47_58, k141_42_28, k141_47_11